AGORA2 Intestinimonas nov ERR171285: Vitamin B12 metabolism
Organism: Intestinimonas nov ERR171285
7 reactions and 5 genes.
Reactions are grouped by the subsystem they have in other AGORA2 strains.

- ATP + Cobinamide + H+ <-> Adenosyl cobinamide + triphosphate(5-) in the cytoplasm. Cobinamide adenyltransferase (EC 2.5.1.17), encoded by ERR171285.contigs.RAST.CDS.1904.
- Adenosyl cobinamide + ATP -> Adenosyl cobinamide phosphate + ADP + H+ in the cytoplasm. Adenosyl cobinamide kinase (EC 2.7.1.156), no gene assigned.
- Adenosyl cobinamide phosphate + GTP + H+ -> Adenosine-GDP-cobinamide + Diphosphate in the cytoplasm. Adenosyl cobinamide phosphate guanyltransferase (EC 2.7.1.156), no gene assigned.
- Adenosine-GDP-cobinamide + N1-(alpha-D-ribosyl)-5,6-dimethylbenzimidazole -> Adenosylcobalamin + GMP + H+ in the cytoplasm. Adenosylcobalamin 5-phosphate synthase (EC 3.1.3.73), encoded by ERR171285.contigs.RAST.CDS.536.
- 2 S-Adenosyl-L-methionine + Coproporphyrinogen III -> 2 CO2 + 2 5-Deoxyadenosine + 2 L-methionine + Protoporphyrinogen IX in the cytoplasm. Oxygen Independent coproporphyrinogen-III oxidase (EC 1.3.99.22), no gene assigned.
- ATP + Cob(I)yrinate a,c diamide + H+ -> Adenosyl cobyrinate diamide + triphosphate(5-) in the cytoplasm. cob(I)yrinic acid a,c-diamide adenosyltransferase (EC 2.5.1.17), encoded by ERR171285.contigs.RAST.CDS.1904.
- N1-(5-Phospho-alpha-D-ribosyl)-5,6-dimethylbenzimidazole + H2O -> phosphate + N1-(alpha-D-ribosyl)-5,6-dimethylbenzimidazole in the cytoplasm. alpha-ribazole 5-phosphate phosphatase (EC 3.1.3.-), encoded by ERR171285.contigs.RAST.CDS.1867 or ERR171285.contigs.RAST.CDS.907 or ERR171285.contigs.RAST.CDS.534.

Genes: ERR171285.contigs.RAST.CDS.536, ERR171285.contigs.RAST.CDS.1904, ERR171285.contigs.RAST.CDS.1867, ERR171285.contigs.RAST.CDS.907, ERR171285.contigs.RAST.CDS.534